# Cardiolipin Biosynthesis CL(13:0/i-13:0/a-17:0/22:0) (SMP0197189)

Organism: Homo sapiens
Category: Metabolic

## Description
Cardiolipin (CL) is an important component of the inner mitochondrial membrane where it constitutes about 20% of the total lipid composition. It is essential for the optimal function of numerous enzymes that are involved in mitochondrial energy metabolism (Wikipedia). Cardiolipin biosynthesis occurs mainly in the mitochondria, but there also exists an alternative synthesis route for CDP-diacylglycerol that takes place in the endoplasmic reticulum. This second route may supplement this pathway. All membrane-localized enzymes are coloured dark green in the image. First, dihydroxyacetone phosphate (or glycerone phosphate) from glycolysis is used by the cytosolic enzyme glycerol-3-phosphate dehydrogenase [NAD(+)] to synthesize sn-glycerol 3-phosphate. Second, the mitochondrial outer membrane enzyme glycerol-3-phosphate acyltransferase esterifies an acyl-group to the sn-1 position of sn-glycerol 3-phosphate to form 1-acyl-sn-glycerol 3-phosphate (lysophosphatidic acid or LPA). Third, the enzyme 1-acyl-sn-glycerol-3-phosphate acyltransferase converts LPA into phosphatidic acid (PA or 1,2-diacyl-sn-glycerol 3-phosphate) by esterifying an acyl-group to the sn-2 position of the glycerol backbone. PA is then transferred to the inner mitochondrial membrane to continue cardiolipin synthesis. Fourth, magnesium-dependent phosphatidate cytidylyltransferase catalyzes the conversion of PA into CDP-diacylglycerol. Fifth, CDP-diacylglycerol--glycerol-3-phosphate 3-phosphatidyltransferase synthesizes phosphatidylglycerophosphate (PGP). Sixth, phosphatidylglycerophosphatase and protein-tyrosine phosphatase dephosphorylates PGP to form phosphatidylglycerol (PG). Last, cardiolipin synthase catalyzes the synthesis of cardiolipin by transferring a phosphatidyl group from a second CDP-diacylglycerol to PG. It requires a divalent metal cation cofactor.

## Proteins
Glycerol-3-phosphate dehydrogenase [NAD(+)], cytoplasmic (GPD1, P21695); 1-Acyl-sn-glycerol-3-phosphate acyltransferase epsilon (AGPAT5, Q9NUQ2); Phosphatidate cytidylyltransferase 2 (CDS2, O95674); CDP-diacylglycerol--glycerol-3-phosphate 3-phosphatidyltransferase, mitochondrial (PGS1, Q32NB8); Phosphatidylglycerophosphatase and protein-tyrosine phosphatase 1 (PTPMT1, Q8WUK0); Glycerol-3-phosphate acyltransferase

## Genes in the diagram
GPAM

## Metabolites
Coenzyme A; Cytidine monophosphate; Cytidine triphosphate; Dihydroxyacetone phosphate; Glycerol 3-phosphate; Hydrogen Ion; Isotridecanoyl-CoA; NAD; NADH; PG(16:0/16:0); Phosphate; Pyrophosphate; Tridecanoyl-CoA; Water

## Reactions among these elements
1. Dihydroxyacetone phosphate + NADH => Glycerol 3-phosphate + NAD; catalyst: Glycerol-3-phosphate dehydrogenase [NAD(+)], cytoplasmic (GPD1)

## References
PMID 16678169, PMID 21173190, PMID 22409430, PMID 16460752, PMID 24549054, PMID 7772607, PMID 14702039, PMID 17974005